A KEGG organism pathway
Organism: Acidipropionibacterium virtanenii (Prokaryotes > Bacteria > Actinomycetota > Acidipropionibacterium) (part 3 of 6)
Projected from a reference pathway through KEGG orthologs, so not all of it need apply to this organism.

Reaction sequence 39:
Step 6: 5-Amino-6-(1-D-ribitylamino)uracil + L-3,4-Dihydroxybutan-2-one 4-phosphate <=> 6,7-Dimethyl-8-(D-ribityl)lumazine. 5-Amino-6-(1-D-ribitylamino)uracil + L-3,4-Dihydroxybutan-2-one 4-phosphate <=> 6,7-Dimethyl-8-(D-ribityl)lumazine + 2 H2O + Orthophosphate (R04457, EC 2.5.1.78). Catalysed by 6,7-dimethyl-8-ribityllumazine synthase: ribH (JS278_01043).
Step 7: 6,7-Dimethyl-8-(D-ribityl)lumazine <=> Riboflavin. 2 6,7-Dimethyl-8-(D-ribityl)lumazine <=> Riboflavin + 5-Amino-6-(1-D-ribitylamino)uracil (R00066, EC 2.5.1.9). Catalysed by riboflavin synthase: ribE (JS278_01041).
Step 8: Riboflavin <=> FMN. ATP + Riboflavin <=> ADP + FMN (R00549, EC 2.7.1.26). Catalysed by riboflavin kinase / FMN adenylyltransferase: ribF (JS278_01321).
Step 9: FMN <=> FAD. ATP + FMN <=> Diphosphate + FAD (R00161, EC 2.7.7.2). Catalysed by riboflavin kinase / FMN adenylyltransferase: ribF.

Reaction sequence 40:
Step 1: ADP <=> dADP. dADP + Thioredoxin disulfide + H2O <=> Thioredoxin + ADP (R02017, EC 1.17.4.1). Catalysed by ribonucleoside-diphosphate reductase alpha chain: nrdJ (JS278_01797).
Step 2: dADP <=> dATP. ATP + dADP <=> ADP + dATP (R01137, EC 2.7.4.6). Catalysed by nucleoside-diphosphate kinase: ndkA.
Step 3: New starting compound: GDP <=> dGDP. dGDP + Thioredoxin disulfide + H2O <=> GDP + Thioredoxin (R02019, EC 1.17.4.1). Catalysed by ribonucleoside-diphosphate reductase alpha chain: nrdJ.
Step 4: dGDP <=> dGTP. ATP + dGDP <=> ADP + dGTP (R01857, EC 2.7.4.6). Catalysed by nucleoside-diphosphate kinase: ndkA.
Step 5: New starting compound: CDP <=> dCDP. dCDP + Thioredoxin disulfide + H2O <=> Thioredoxin + CDP (R02024, EC 1.17.4.1). Catalysed by ribonucleoside-diphosphate reductase alpha chain: nrdJ.
Step 6: dCDP <=> dCTP. ATP + dCDP <=> ADP + dCTP (R02326, EC 2.7.4.6). Catalysed by nucleoside-diphosphate kinase: ndkA.
Step 7: New starting compound: UDP <=> dUDP. dUDP + Thioredoxin disulfide + H2O <=> Thioredoxin + UDP (R02018, EC 1.17.4.1). Catalysed by ribonucleoside-diphosphate reductase alpha chain: nrdJ.
Step 8: dUDP <=> dUTP. ATP + dUDP <=> ADP + dUTP (R02331, EC 2.7.4.6). Catalysed by nucleoside-diphosphate kinase: ndkA.

Reaction sequence 41 (genes listed for only part of it):
Step 1: L-Glutamyl-tRNA(Glu) <=> (S)-4-Amino-5-oxopentanoate. Reaction R04109 (hemA), as in step 2 of reaction sequence 36.
Step 2: (S)-4-Amino-5-oxopentanoate <=> 5-Aminolevulinate. Reaction R02272 (hemL), as in step 3 of reaction sequence 36.
Step 3: 5-Aminolevulinate <=> Porphobilinogen. Reaction R00036 (hemB), as in step 4 of reaction sequence 36.
Step 4: Porphobilinogen <=> Hydroxymethylbilane. Reaction R00084 (hemC), as in step 5 of reaction sequence 36.
Step 5: Hydroxymethylbilane <=> Uroporphyrinogen III. Reaction R03165 (JS278_00697, JS278_02143, nasF), as in step 6 of reaction sequence 36.
Step 6: Uroporphyrinogen III <=> Coproporphyrinogen III. Reaction R03197 (hemE), as in step 7 of reaction sequence 36.
Step 7: Coproporphyrinogen III <=> Coproporphyrin III. Coproporphyrinogen III + 3 Oxygen <=> Coproporphyrin III + 3 Hydrogen peroxide (R04178, EC 1.3.3.15). Catalysed by protoporphyrinogen/coproporphyrinogen III oxidase: hemY_1, hemY_2.
Step 8: Coproporphyrin III <=> Fe-coproporphyrin III. Fe-coproporphyrin III + 2 H+ <=> Coproporphyrin III + Fe2+ (R11329, EC 4.99.1.9). Catalysed by protoporphyrin/coproporphyrin ferrochelatase: hemH.
Step 9: Fe-coproporphyrin III <=> Heme. Reaction R11522. No gene is listed for this step.

Reaction sequence 42:
Step 1: L-Glutamine <=> Carbamoyl phosphate. 2 ATP + L-Glutamine + HCO3- + H2O <=> 2 ADP + Orthophosphate + L-Glutamate + Carbamoyl phosphate (R00575, EC 6.3.5.5). Catalysed by carbamoyl-phosphate synthase large subunit: carB (JS278_01824); carbamoyl-phosphate synthase small subunit: carA (JS278_01825).
Step 2: Carbamoyl phosphate <=> N-Carbamoyl-L-aspartate. Carbamoyl phosphate + L-Aspartate <=> Orthophosphate + N-Carbamoyl-L-aspartate (R01397, EC 2.1.3.2). Catalysed by aspartate carbamoyltransferase catalytic subunit: pyrB (JS278_00166).
Step 3: N-Carbamoyl-L-aspartate <=> (S)-Dihydroorotate. (S)-Dihydroorotate + H2O <=> N-Carbamoyl-L-aspartate (R01993, EC 3.5.2.3). Catalysed by dihydroorotase: pyrC (JS278_01826).
Step 4: (S)-Dihydroorotate <=> Orotate. (S)-Dihydroorotate + Fumarate <=> Orotate + Succinate (R01867, EC 1.3.98.1). Catalysed by dihydroorotate dehydrogenase (fumarate): preA (JS278_02796). Alternatively: (S)-Dihydroorotate + NAD+ <=> Orotate + H+ + NADH (R01869, EC 1.3.1.14). Catalysed by dihydroorotate dehydrogenase electron transfer subunit: pyrK (JS278_01823); dihydroorotate dehydrogenase (NAD+) catalytic subunit: pyrDB (JS278_01822).
Step 5: Orotate + 5-Phospho-alpha-D-ribose 1-diphosphate <=> Orotidine 5'-phosphate. Orotidine 5'-phosphate + Diphosphate <=> Orotate + 5-Phospho-alpha-D-ribose 1-diphosphate (R01870, EC 2.4.2.10). Catalysed by orotate phosphoribosyltransferase: pyrE_2 (JS278_01820).
Step 6: Orotidine 5'-phosphate <=> UMP. Orotidine 5'-phosphate <=> UMP + CO2 (R00965, EC 4.1.1.23). Catalysed by orotidine-5'-phosphate decarboxylase: pyrF (JS278_01821).

Reaction sequence 43 (genes listed for only part of it):
Step 1: Chorismate <=> Isochorismate (R01717, EC 5.4.4.2). Catalysed by menaquinone-specific isochorismate synthase: menF (JS278_00883), entC (JS278_01941).
Step 2: Isochorismate <=> 2-Succinyl-5-enolpyruvyl-6-hydroxy-3-cyclohexene-1-carboxylate. Isochorismate + 2-Oxoglutarate <=> 2-Succinyl-5-enolpyruvyl-6-hydroxy-3-cyclohexene-1-carboxylate + CO2 (R08165, EC 2.2.1.9). Catalysed by 2-succinyl-5-enolpyruvyl-6-hydroxy-3-cyclohexene-1-carboxylate synthase: menD (JS278_01942).
Step 3: 2-Succinyl-5-enolpyruvyl-6-hydroxy-3-cyclohexene-1-carboxylate <=> (1R,6R)-6-Hydroxy-2-succinylcyclohexa-2,4-diene-1-carboxylate. Reaction R08166. No gene is listed for this step.
Step 4: (1R,6R)-6-Hydroxy-2-succinylcyclohexa-2,4-diene-1-carboxylate <=> 2-Succinylbenzoate. 2-Succinylbenzoate + H2O <=> (1R,6R)-6-Hydroxy-2-succinylcyclohexa-2,4-diene-1-carboxylate (R04031, EC 4.2.1.113). Catalysed by o-succinylbenzoate synthase: menC (JS278_01943).
Step 5: 2-Succinylbenzoate <=> 2-Succinylbenzoyl-CoA. ATP + 2-Succinylbenzoate + CoA <=> AMP + Diphosphate + 2-Succinylbenzoyl-CoA (R04030, EC 6.2.1.26). Catalysed by o-succinylbenzoate---CoA ligase: menE (JS278_01940).
Step 6: 2-Succinylbenzoyl-CoA <=> 1,4-Dihydroxy-2-naphthoyl-CoA. 2-Succinylbenzoyl-CoA <=> 1,4-Dihydroxy-2-naphthoyl-CoA + H2O (R07263, EC 4.1.3.36). Catalysed by naphthoate synthase: menB (JS278_01939).
Step 7: 1,4-Dihydroxy-2-naphthoyl-CoA <=> 1,4-Dihydroxy-2-naphthoate. Reaction R07262. No gene is listed for this step.
Step 8: 1,4-Dihydroxy-2-naphthoate + all-trans-Polyprenyl diphosphate <=> Demethylmenaquinol. all-trans-Polyprenyl diphosphate + 1,4-Dihydroxy-2-naphthoate <=> Demethylmenaquinol + Diphosphate + CO2 (R10757, EC 2.5.1.74). Catalysed by 1,4-dihydroxy-2-naphthoate polyprenyltransferase: menA (JS278_00874).
Step 9: Demethylmenaquinol <=> Menaquinol. Demethylmenaquinol + S-Adenosyl-L-methionine <=> Menaquinol + S-Adenosyl-L-homocysteine (R09736, EC 2.1.1.163). Catalysed by demethylmenaquinone methyltransferase / 2-methoxy-6-polyprenyl-1,4-benzoquinol methylase: menG_1 (JS278_00878).

Reaction sequence 44 (genes listed for only part of it):
Step 1: Phosphoenolpyruvate + D-Erythrose 4-phosphate <=> 2-Dehydro-3-deoxy-D-arabino-heptonate 7-phosphate. Phosphoenolpyruvate + D-Erythrose 4-phosphate + H2O <=> 2-Dehydro-3-deoxy-D-arabino-heptonate 7-phosphate + Orthophosphate (R01826, EC 2.5.1.54). Catalysed by 3-deoxy-7-phosphoheptulonate synthase: aroH (JS278_02074).
Step 2: 2-Dehydro-3-deoxy-D-arabino-heptonate 7-phosphate <=> 3-Dehydroquinate. 2-Dehydro-3-deoxy-D-arabino-heptonate 7-phosphate <=> 3-Dehydroquinate + Orthophosphate (R03083, EC 4.2.3.4). Catalysed by 3-dehydroquinate synthase: aroB (JS278_01636).
Step 3: 3-Dehydroquinate <=> 3-Dehydroshikimate. 3-Dehydroquinate <=> 3-Dehydroshikimate + H2O (R03084, EC 4.2.1.10). Catalysed by 3-dehydroquinate dehydratase II: aroQ (JS278_01099).
Step 4: 3-Dehydroshikimate <=> Shikimate. Reaction R02413. No gene is listed for this step.
Step 5: Shikimate <=> Shikimate 3-phosphate. ATP + Shikimate <=> ADP + Shikimate 3-phosphate (R02412, EC 2.7.1.71). Catalysed by shikimate kinase: aroK (JS278_01635).
Step 6: Shikimate 3-phosphate <=> 5-O-(1-Carboxyvinyl)-3-phosphoshikimate. Phosphoenolpyruvate + Shikimate 3-phosphate <=> Orthophosphate + 5-O-(1-Carboxyvinyl)-3-phosphoshikimate (R03460, EC 2.5.1.19). Catalysed by 3-phosphoshikimate 1-carboxyvinyltransferase: aroA (JS278_01496).
Step 7: 5-O-(1-Carboxyvinyl)-3-phosphoshikimate <=> Chorismate. 5-O-(1-Carboxyvinyl)-3-phosphoshikimate <=> Chorismate + Orthophosphate (R01714, EC 4.2.3.5). Catalysed by chorismate synthase: aroC (JS278_01634).

Reaction sequence 45:
Step 1: Chorismate <=> Anthranilate. Chorismate + Ammonia <=> Anthranilate + Pyruvate + H2O (R00985, EC 4.1.3.27). Catalysed by anthranilate synthase component I: trpE (JS278_01586). Alternatively: Chorismate + L-Glutamine <=> Anthranilate + Pyruvate + L-Glutamate (R00986, EC 4.1.3.27). Catalysed by anthranilate synthase component I: trpE.
Step 2: Anthranilate <=> N-(5-Phospho-D-ribosyl)anthranilate. N-(5-Phospho-D-ribosyl)anthranilate + Diphosphate <=> Anthranilate + 5-Phospho-alpha-D-ribose 1-diphosphate (R01073, EC 2.4.2.18). Catalysed by anthranilate phosphoribosyltransferase: trpD (JS278_02088).
Step 3: N-(5-Phospho-D-ribosyl)anthranilate <=> 1-(2-Carboxyphenylamino)-1-deoxy-D-ribulose 5-phosphate (R03509, EC 5.3.1.24). Catalysed by phosphoribosyl isomerase A: hisA.
Step 4: 1-(2-Carboxyphenylamino)-1-deoxy-D-ribulose 5-phosphate <=> Indoleglycerol phosphate. 1-(2-Carboxyphenylamino)-1-deoxy-D-ribulose 5-phosphate <=> Indoleglycerol phosphate + CO2 + H2O (R03508, EC 4.1.1.48). Catalysed by indole-3-glycerol phosphate synthase: trpC (JS278_01589).
Step 5: Indoleglycerol phosphate <=> L-Tryptophan. L-Serine + Indoleglycerol phosphate <=> L-Tryptophan + D-Glyceraldehyde 3-phosphate + H2O (R02722, EC 4.2.1.20). Catalysed by tryptophan synthase alpha chain: trpA (JS278_01591); tryptophan synthase beta chain: trpB (JS278_01590).

Reaction sequence 46 (genes listed for only part of it):
Step 1: Malonyl-[acyl-carrier protein] <=> Malonyl-[acp] methyl ester. Reaction R09543. No gene is listed for this step.
Step 2: Malonyl-[acp] methyl ester <=> 3-Ketoglutaryl-[acp] methyl ester. Malonyl-[acp] methyl ester + Malonyl-[acyl-carrier protein] <=> 3-Ketoglutaryl-[acp] methyl ester + CO2 + Acyl-carrier protein (R10115, EC 2.3.1.179). Catalysed by 3-oxoacyl-[acyl-carrier-protein] synthase II: fabF_2 (JS278_01839).
Step 3: 3-Ketoglutaryl-[acp] methyl ester <=> 3-Hydroxyglutaryl-[acp] methyl ester. 3-Ketoglutaryl-[acp] methyl ester + NADPH + H+ <=> 3-Hydroxyglutaryl-[acp] methyl ester + NADP+ (R10116, EC 1.1.1.100). Catalysed by 3-oxoacyl-[acyl-carrier protein] reductase: fabG_1 (JS278_00024), fabG_2 (JS278_00219), gdhI (JS278_01252).
Step 4: 3-Hydroxyglutaryl-[acp] methyl ester <=> Enoylglutaryl-[acp] methyl ester. 3-Hydroxyglutaryl-[acp] methyl ester <=> Enoylglutaryl-[acp] methyl ester + H2O (R10117, EC 4.2.1.59). Catalysed by 3-hydroxyacyl-[acyl-carrier-protein] dehydratase: fabZ (JS278_00221).
Step 5: Enoylglutaryl-[acp] methyl ester <=> Glutaryl-[acp] methyl ester. Reaction R10118. No gene is listed for this step.
Step 6: Glutaryl-[acp] methyl ester <=> 3-Ketopimeloyl-[acp] methyl ester. Glutaryl-[acp] methyl ester + Malonyl-[acyl-carrier protein] <=> 3-Ketopimeloyl-[acp] methyl ester + CO2 + Acyl-carrier protein (R10119, EC 2.3.1.179). Catalysed by 3-oxoacyl-[acyl-carrier-protein] synthase II: fabF_2.
Step 7: 3-Ketopimeloyl-[acp] methyl ester <=> 3-Hydroxypimeloyl-[acp] methyl ester. 3-Ketopimeloyl-[acp] methyl ester + NADPH + H+ <=> 3-Hydroxypimeloyl-[acp] methyl ester + NADP+ (R10120, EC 1.1.1.100). Catalysed by 3-oxoacyl-[acyl-carrier protein] reductase: fabG_1, fabG_2, gdhI.
Step 8: 3-Hydroxypimeloyl-[acp] methyl ester <=> Enoylpimeloyl-[acp] methyl ester. 3-Hydroxypimeloyl-[acp] methyl ester <=> Enoylpimeloyl-[acp] methyl ester + H2O (R10121, EC 4.2.1.59). Catalysed by 3-hydroxyacyl-[acyl-carrier-protein] dehydratase: fabZ.
Step 9: Enoylpimeloyl-[acp] methyl ester <=> Pimeloyl-[acyl-carrier protein] methyl ester. Reaction R10122. No gene is listed for this step.
Step 10: Pimeloyl-[acyl-carrier protein] methyl ester <=> Pimeloyl-[acyl-carrier protein]. Reaction R09725. No gene is listed for this step.

Reaction sequence 47:
Step 1: UDP <=> dUDP. Reaction R02018 (nrdJ), as in step 7 of reaction sequence 40.
Step 2: dUDP <=> dUTP. Reaction R02331 (ndkA), as in step 8 of reaction sequence 40.
Step 3: dUTP <=> dUMP. dUTP + H2O <=> dUMP + Diphosphate (R02100, EC 3.6.1.23). Catalysed by dUTP diphosphatase: dut (JS278_01773).
Step 4: dUMP <=> dTMP. dUMP + 5,10-Methylenetetrahydrofolate <=> Dihydrofolate + dTMP (R02101, EC 2.1.1.45). Catalysed by thymidylate synthase: thyA (JS278_01113).
Step 5: dTMP <=> dTDP. ATP + dTMP <=> ADP + dTDP (R02094, EC 2.7.4.9). Catalysed by dTMP kinase: tmk (JS278_00616).
Step 6: dTDP <=> dTTP. ATP + dTDP <=> ADP + dTTP (R02093, EC 2.7.4.6). Catalysed by nucleoside-diphosphate kinase: ndkA.

Reaction sequence 48 (genes listed for only part of it):
Step 1: Sulfur-carrier protein <=> Adenylyl-[sulfur-carrier protein]. Reaction R07459. No gene is listed for this step.
Step 2: Adenylyl-[sulfur-carrier protein] <=> Thiocarboxy-[sulfur-carrier protein]. Reaction R07461. No gene is listed for this step.
Step 3: New starting compound: L-Tyrosine <=> Iminoglycine. Reaction R10246. No gene is listed for this step.
Step 4: 1-Deoxy-D-xylulose 5-phosphate + Iminoglycine + Thiocarboxy-[sulfur-carrier protein] <=> 2-[(2R,5Z)-2-Carboxy-4-methylthiazol-5(2H)-ylidene]ethyl phosphate. 1-Deoxy-D-xylulose 5-phosphate + Iminoglycine + Thiocarboxy-[sulfur-carrier protein] <=> 2-[(2R,5Z)-2-Carboxy-4-methylthiazol-5(2H)-ylidene]ethyl phosphate + Sulfur-carrier protein + 2 H2O (R10247, EC 2.8.1.10). Catalysed by thiazole synthase: thiG (JS278_00136).
Step 5: 2-[(2R,5Z)-2-Carboxy-4-methylthiazol-5(2H)-ylidene]ethyl phosphate <=> 2-(2-Carboxy-4-methylthiazol-5-yl)ethyl phosphate. Reaction R09977. No gene is listed for this step.
Step 6: New starting compound: Aminoimidazole ribotide <=> 4-Amino-2-methyl-5-(phosphooxymethyl)pyrimidine. Aminoimidazole ribotide + S-Adenosyl-L-methionine <=> 4-Amino-2-methyl-5-(phosphooxymethyl)pyrimidine + 5'-Deoxyadenosine + L-Methionine + Formate + CO (R03472, EC 4.1.99.17). Catalysed by phosphomethylpyrimidine synthase: thiC (JS278_00170).
Step 7: 4-Amino-2-methyl-5-(phosphooxymethyl)pyrimidine <=> 4-Amino-5-hydroxymethyl-2-methylpyrimidine diphosphate. ATP + 4-Amino-2-methyl-5-(phosphooxymethyl)pyrimidine <=> ADP + 4-Amino-5-hydroxymethyl-2-methylpyrimidine diphosphate (R04509, EC 2.7.4.7). Catalysed by hydroxymethylpyrimidine/phosphomethylpyrimidine kinase: thiD (JS278_03019).
Step 8: 4-Amino-5-hydroxymethyl-2-methylpyrimidine diphosphate + 2-(2-Carboxy-4-methylthiazol-5-yl)ethyl phosphate <=> Thiamin monophosphate. 4-Amino-5-hydroxymethyl-2-methylpyrimidine diphosphate + 2-(2-Carboxy-4-methylthiazol-5-yl)ethyl phosphate <=> Thiamin monophosphate + Diphosphate + CO2 (R10712, EC 2.5.1.3). Catalysed by thiamine-phosphate pyrophosphorylase: thiE_1 (JS278_02069), thiE_2 (JS278_03018).
Step 9: Thiamin monophosphate <=> Thiamin diphosphate. ATP + Thiamin monophosphate <=> ADP + Thiamin diphosphate (R00617, EC 2.7.4.16). Catalysed by thiamine-monophosphate kinase: thiL (JS278_01432).

Reaction sequence 49 (genes listed for only part of it):
Step 1: Acetyl-CoA <=> Acetoacetyl-CoA. Reaction R00238. No gene is listed for this step.
Step 2: Acetoacetyl-CoA + Acetyl-CoA <=> (S)-3-Hydroxy-3-methylglutaryl-CoA. Reaction R01978. No gene is listed for this step.
Step 3: (S)-3-Hydroxy-3-methylglutaryl-CoA <=> (R)-Mevalonate. Reaction R02082. No gene is listed for this step.
Step 4: (R)-Mevalonate <=> (R)-5-Phosphomevalonate. ATP + (R)-Mevalonate <=> ADP + (R)-5-Phosphomevalonate (R02245, EC 2.7.1.36). Catalysed by mevalonate kinase: galK_2 (JS278_00857).
Step 5: (R)-5-Phosphomevalonate <=> (R)-5-Diphosphomevalonate. ATP + (R)-5-Phosphomevalonate <=> ADP + (R)-5-Diphosphomevalonate (R03245, EC 2.7.4.2). Catalysed by phosphomevalonate kinase: JS278_00855.
Step 6: (R)-5-Diphosphomevalonate <=> Isopentenyl diphosphate. ATP + (R)-5-Diphosphomevalonate <=> ADP + Orthophosphate + Isopentenyl diphosphate + CO2 (R01121, EC 4.1.1.33). Catalysed by diphosphomevalonate decarboxylase: JS278_00856.
Step 7: Isopentenyl diphosphate <=> Dimethylallyl diphosphate. Reaction R01123 (idi, fni), as in step 8 of reaction sequence 9.

Reaction sequence 50 (genes listed for only part of it):
Step 1: Nitrate <=> Nitrite. Nitrite + Acceptor + H2O <=> Nitrate + Reduced acceptor (R00798, EC 1.7.99.-). Catalysed by nitrate reductase / nitrite oxidoreductase, alpha subunit: narG (JS278_03034); nitrate reductase / nitrite oxidoreductase, beta subunit: narH (JS278_03033); nitrate reductase gamma subunit: narX_2 (JS278_03031).
Step 2: Nitrite <=> Nitric oxide. Nitric oxide + H2O + Ferricytochrome c <=> Nitrite + Ferrocytochrome c + H+ (R00783, EC 1.7.2.1). Catalysed by nitrite reductase (NO-forming): aniA (JS278_03067). Alternatively: Nitric oxide + H2O + Oxidized azurin <=> Nitrite + Reduced azurin + H+ (R00785, EC 1.7.2.1). Catalysed by nitrite reductase (NO-forming): aniA.
Step 3: Nitric oxide <=> Nitrous oxide. 2 Nitric oxide + 2 Ferrocytochrome c + 2 H+ <=> Nitrous oxide + 2 Ferricytochrome c + H2O (R00294, EC 1.7.2.5). Catalysed by nitric oxide reductase subunit B: norB (JS278_00775).
Step 4: Nitrous oxide <=> Nitrogen. Reaction R02804. No gene is listed for this step.

Reaction sequence 51 (genes listed for only part of it):
Step 1: D-Glucose 1-phosphate <=> ADP-glucose. ATP + D-Glucose 1-phosphate <=> Diphosphate + ADP-glucose (R00948, EC 2.7.7.27). Catalysed by glucose-1-phosphate adenylyltransferase: glgC (JS278_02155).
Step 2: ADP-glucose <=> Amylose. Reaction R02421. No gene is listed for this step.
Step 3: Amylose <=> Starch (R02110, EC 2.4.1.18). Catalysed by 1,4-alpha-glucan branching enzyme: glgB_1 (JS278_00423), glgB_2 (JS278_01561).
Step 4: Starch <=> Maltodextrin. Reaction R11261. No gene is listed for this step.
Step 5: Maltodextrin <=> 1-alpha-D-[(1->4)-alpha-D-Glucosyl](n-1)-alpha-D-glucopyranoside (R01824, EC 5.4.99.15). Catalysed by (1->4)-alpha-D-glucan 1-alpha-D-glucosylmutase: treY (JS278_02712).
Step 6: 1-alpha-D-[(1->4)-alpha-D-Glucosyl](n-1)-alpha-D-glucopyranoside <=> alpha,alpha-Trehalose. 1-alpha-D-[(1->4)-alpha-D-Glucosyl](n-1)-alpha-D-glucopyranoside + H2O <=> alpha,alpha-Trehalose + Maltodextrin (R11256, EC 3.2.1.141). Catalysed by maltooligosyltrehalose trehalohydrolase: treZ (JS278_02716).

Reaction sequence 52 (genes listed for only part of it):
Step 1: Acetyl-CoA <=> Malonyl-CoA. ATP + Acetyl-CoA + HCO3- <=> ADP + Orthophosphate + Malonyl-CoA (R00742, EC 6.4.1.2). Catalysed by acetyl-CoA/propionyl-CoA/long-chain acyl-CoA carboxylase, biotin carboxylase, biotin carboxyl carrier protein: cfiB (JS278_01071).
Step 2: Malonyl-CoA <=> Malonyl-[acyl-carrier protein]. Malonyl-CoA + Acyl-carrier protein <=> CoA + Malonyl-[acyl-carrier protein] (R01626, EC 2.3.1.39). Catalysed by [acyl-carrier-protein] S-malonyltransferase: pksC (JS278_00218), fabD (JS278_01836).
Step 3: From the substrate of step 1: Acetyl-CoA <=> Acetyl-[acyl-carrier protein]. Reaction R01624. No gene is listed for this step.
Step 4: Acetyl-[acyl-carrier protein] + Malonyl-[acyl-carrier protein] <=> Acetoacetyl-[acp]. Acetyl-[acyl-carrier protein] + Malonyl-[acyl-carrier protein] <=> Acetoacetyl-[acp] + CO2 + Acyl-carrier protein (R04355, EC 2.3.1.179). Catalysed by 3-oxoacyl-[acyl-carrier-protein] synthase II: fabF_2.
Alternative to steps 3-4: Acetyl-CoA + Malonyl-[acyl-carrier protein] <=> Acetoacetyl-[acp]. Acetyl-CoA + Malonyl-[acyl-carrier protein] <=> Acetoacetyl-[acp] + CoA + CO2 (R10707, EC 2.3.1.180). Catalysed by 3-oxoacyl-[acyl-carrier-protein] synthase III: fabH (JS278_01837).

Reaction sequence 53 (genes listed for only part of it):
Step 1: GTP <=> (8S)-3',8-Cyclo-7,8-dihydroguanosine 5'-triphosphate. GTP + S-Adenosyl-L-methionine + Reduced acceptor <=> (8S)-3',8-Cyclo-7,8-dihydroguanosine 5'-triphosphate + 5'-Deoxyadenosine + L-Methionine + Acceptor (R09394, EC 4.1.99.22). Catalysed by GTP 3',8-cyclase: moaA2 (JS278_03029).
Step 2: (8S)-3',8-Cyclo-7,8-dihydroguanosine 5'-triphosphate <=> Precursor Z. (8S)-3',8-Cyclo-7,8-dihydroguanosine 5'-triphosphate + H2O <=> Precursor Z + Diphosphate (R11372, EC 4.6.1.17). Catalysed by cyclic pyranopterin monophosphate synthase: moaC2 (JS278_03024).
Step 3: Precursor Z <=> Molybdopterin. Precursor Z + 2 Thiocarboxy-[sulfur-carrier protein] <=> Molybdopterin + 2 Sulfur-carrier protein (R09395, EC 2.8.1.12). Catalysed by molybdopterin synthase catalytic subunit: moaE2_2 (JS278_03027).
Step 4: Molybdopterin <=> Adenylated molybdopterin. Reaction R09726. No gene is listed for this step.
Step 5: Adenylated molybdopterin <=> Molybdoenzyme molybdenum cofactor. Adenylated molybdopterin + Molybdate <=> Molybdoenzyme molybdenum cofactor + AMP + H2O (R09735, EC 2.10.1.1). Catalysed by molybdopterin molybdotransferase: moeA1 (JS278_02379), moaE2_1 (JS278_03025).

Reaction sequence 54 (genes listed for only part of it):
Step 1: AMP <=> IMP. Reaction R00181. No gene is listed for this step.
Step 2: IMP <=> Inosine. IMP + H2O <=> Inosine + Orthophosphate (R01126, EC 3.1.3.5). Catalysed by 5'-nucleotidase: yhcR (JS278_00323), JS278_03107; 5'-nucleotidase: nagD (JS278_00862).
Step 3: From the substrate of step 1: AMP <=> Adenosine. AMP + H2O <=> Adenosine + Orthophosphate (R00183, EC 3.1.3.5). Catalysed by 5'-nucleotidase: yhcR, JS278_03107; 5'-nucleotidase: nagD.
Step 4: Adenosine <=> Inosine. Adenosine + H2O <=> Inosine + Ammonia (R01560, EC 3.5.4.4). Catalysed by adenosine deaminase: add (JS278_00189); purine-nucleoside/S-methyl-5'-thioadenosine phosphorylase / adenosine deaminase: JS278_02036.
Step 5: Inosine <=> Hypoxanthine. Inosine + Orthophosphate <=> Hypoxanthine + alpha-D-Ribose 1-phosphate (R01863, EC 2.4.2.1). Catalysed by purine-nucleoside phosphorylase: punA (JS278_01068); purine-nucleoside/S-methyl-5'-thioadenosine phosphorylase / adenosine deaminase: JS278_02036.
Step 6: Hypoxanthine <=> Xanthine. Reaction R01768 or R01769. No gene is listed for this step.
Step 7: Xanthine <=> Urate. Reaction R02103 or R02107. No gene is listed for this step.

Reaction sequence 55:
Step 1: Chorismate <=> Prephenate (R01715, EC 5.4.99.5). Catalysed by chorismate mutase: tyrA_1 (JS278_01020).
Step 2: Prephenate <=> Phenylpyruvate. Prephenate <=> Phenylpyruvate + H2O + CO2 (R01373, EC 4.2.1.51). Catalysed by prephenate dehydratase: pheA (JS278_00395).
Step 3: Phenylpyruvate <=> L-Phenylalanine. L-Phenylalanine + 2-Oxoglutarate <=> Phenylpyruvate + L-Glutamate (R00694, EC 2.6.1.9). Catalysed by histidinol-phosphate aminotransferase: pat, hisC.

Reaction sequence 56:
Step 1: Chorismate <=> Prephenate. Reaction R01715 (tyrA_1), as in step 1 of reaction sequence 55.
Step 2: Prephenate <=> 3-(4-Hydroxyphenyl)pyruvate. Prephenate + NAD+ <=> 3-(4-Hydroxyphenyl)pyruvate + CO2 + NADH + H+ (R01728, EC 1.3.1.12). Catalysed by prephenate dehydrogenase: tyrA_2 (JS278_01659).
Step 3: 3-(4-Hydroxyphenyl)pyruvate <=> L-Tyrosine. L-Tyrosine + 2-Oxoglutarate <=> 3-(4-Hydroxyphenyl)pyruvate + L-Glutamate (R00734, EC 2.6.1.9). Catalysed by histidinol-phosphate aminotransferase: pat, hisC.

Reaction sequence 57:
Step 1: Propanoyl-CoA <=> (S)-Methylmalonyl-CoA. ATP + Propanoyl-CoA + HCO3- <=> ADP + Orthophosphate + (S)-Methylmalonyl-CoA (R01859, EC 6.4.1.3). Catalysed by acetyl-CoA/propionyl-CoA/long-chain acyl-CoA carboxylase, biotin carboxylase, biotin carboxyl carrier protein: cfiB; propionyl-CoA/long-chain acyl-CoA carboxylase carboxyl transferase subunit: accD5 (JS278_01080).
Step 2: (S)-Methylmalonyl-CoA <=> (R)-Methylmalonyl-CoA. (R)-Methylmalonyl-CoA <=> (S)-Methylmalonyl-CoA (R02765, EC 5.1.99.1). Catalysed by methylmalonyl-CoA/ethylmalonyl-CoA epimerase: JS278_01553.
Step 3: (R)-Methylmalonyl-CoA <=> Succinyl-CoA (R00833, EC 5.4.99.2). Catalysed by methylmalonyl-CoA mutase: mutB (JS278_02203), mutA (JS278_02204).

Reaction sequence 58 (genes listed for only part of it):
Step 1: Sulfate <=> Adenylyl sulfate. ATP + Sulfate <=> Diphosphate + Adenylyl sulfate (R00529, EC 2.7.7.4). Catalysed by sulfate adenylyltransferase subunit 1: cysNC (JS278_00124); sulfate adenylyltransferase subunit 2: cysD (JS278_00123).
Step 2: Adenylyl sulfate <=> 3'-Phosphoadenylyl sulfate. Reaction R00509. No gene is listed for this step.
Step 3: 3'-Phosphoadenylyl sulfate <=> Sulfite. Thioredoxin + 3'-Phosphoadenylyl sulfate <=> Thioredoxin disulfide + Sulfite + Adenosine 3',5'-bisphosphate (R02021, EC 1.8.4.8). Catalysed by phosphoadenosine phosphosulfate reductase: cysH (JS278_00122).
Step 4: Sulfite <=> Hydrogen sulfide. Hydrogen sulfide + 6 Oxidized ferredoxin + 3 H2O <=> Sulfite + 6 Reduced ferredoxin + 6 H+ (R00859, EC 1.8.7.1). Catalysed by sulfite reductase (ferredoxin): sir (JS278_00767).

Reaction sequence 59 (genes listed for only part of it):
Step 1: Pyruvate <=> (R)-2-Methylmalate. Reaction R07399. No gene is listed for this step.
Step 2: (R)-2-Methylmalate <=> 2-Methylmaleate. (R)-2-Methylmalate <=> 2-Methylmaleate + H2O (R03896, EC 4.2.1.35). Catalysed by 3-isopropylmalate/(R)-2-methylmalate dehydratase large subunit: leuC; 3-isopropylmalate/(R)-2-methylmalate dehydratase small subunit: leuD.
Step 3: 2-Methylmaleate <=> D-erythro-3-Methylmalate. 2-Methylmaleate + H2O <=> D-erythro-3-Methylmalate (R03898, EC 4.2.1.35). Catalysed by 3-isopropylmalate/(R)-2-methylmalate dehydratase large subunit: leuC; 3-isopropylmalate/(R)-2-methylmalate dehydratase small subunit: leuD.
Step 4: D-erythro-3-Methylmalate <=> 2-Oxobutanoate. 2-Oxobutanoate + CO2 + NADH + H+ <=> D-erythro-3-Methylmalate + NAD+ (R00994, EC 1.1.1.85). Catalysed by 3-isopropylmalate dehydrogenase: leuB.

Reaction sequence 60 (genes listed for only part of it):
Step 1: D-Galactose <=> alpha-D-Galactose (R10619, EC 5.1.3.3). Catalysed by aldose 1-epimerase: galM (JS278_01806).
Step 2: alpha-D-Galactose <=> alpha-D-Galactose 1-phosphate. ATP + alpha-D-Galactose <=> ADP + alpha-D-Galactose 1-phosphate (R01092, EC 2.7.1.6). Catalysed by galactokinase: galK_1 (JS278_00413), galK_3 (JS278_00867).
Step 3: alpha-D-Galactose 1-phosphate + UDP-glucose <=> UDP-alpha-D-galactose + D-Glucose 1-phosphate. Reaction R00955. No gene is listed for this step.
Step 4: UDP-alpha-D-galactose <=> UDP-glucose. UDP-glucose <=> UDP-alpha-D-galactose (R00291, EC 5.1.3.2). Catalysed by UDP-glucose 4-epimerase: galE (JS278_00118).

Reaction sequence 61 (genes listed for only part of it):
Step 1: L-Methionine <=> S-Adenosyl-L-methionine. Orthophosphate + Diphosphate + S-Adenosyl-L-methionine <=> ATP + L-Methionine + H2O (R00177, EC 2.5.1.6). Catalysed by S-adenosylmethionine synthetase: metK (JS278_01644).
Step 2: S-Adenosyl-L-methionine <=> S-Adenosyl-L-homocysteine. Reaction R10404. No gene is listed for this step.
Step 3: S-Adenosyl-L-homocysteine <=> S-Ribosyl-L-homocysteine. S-Adenosyl-L-homocysteine + H2O <=> S-Ribosyl-L-homocysteine + Adenine (R00194, EC 3.2.2.9). Catalysed by adenosylhomocysteine nucleosidase: pfs (JS278_01737).
Step 4: S-Ribosyl-L-homocysteine <=> L-Homocysteine. S-Ribosyl-L-homocysteine <=> (S)-4,5-Dihydroxypentane-2,3-dione + L-Homocysteine (R01291, EC 4.4.1.21). Catalysed by S-ribosylhomocysteine lyase: luxS (JS278_02425).
Step 5: L-Homocysteine <=> L-Cystathionine. Reaction R10305. No gene is listed for this step.
Step 6: L-Cystathionine <=> L-Cysteine. Reaction R01001. No gene is listed for this step.

Reaction sequence 62 (genes listed for only part of it):
Step 1: 5-(2-Hydroxyethyl)-4-methylthiazole <=> 4-Methyl-5-(2-phosphooxyethyl)thiazole. Reaction R04448. No gene is listed for this step.
Step 2: New starting compound: 4-Amino-5-hydroxymethyl-2-methylpyrimidine <=> 4-Amino-2-methyl-5-(phosphooxymethyl)pyrimidine. ATP + 4-Amino-5-hydroxymethyl-2-methylpyrimidine <=> ADP + 4-Amino-2-methyl-5-(phosphooxymethyl)pyrimidine (R03471, EC 2.7.1.49). Catalysed by hydroxymethylpyrimidine/phosphomethylpyrimidine kinase: thiD.
Step 3: 4-Amino-2-methyl-5-(phosphooxymethyl)pyrimidine <=> 4-Amino-5-hydroxymethyl-2-methylpyrimidine diphosphate. Reaction R04509 (thiD), as in step 7 of reaction sequence 48.
Step 4: 4-Amino-5-hydroxymethyl-2-methylpyrimidine diphosphate + 4-Methyl-5-(2-phosphooxyethyl)thiazole <=> Thiamin monophosphate. 4-Amino-5-hydroxymethyl-2-methylpyrimidine diphosphate + 4-Methyl-5-(2-phosphooxyethyl)thiazole <=> Diphosphate + Thiamin monophosphate (R03223, EC 2.5.1.3). Catalysed by thiamine-phosphate pyrophosphorylase: thiE_1, thiE_2.

Reaction sequence 63 (genes listed for only part of it):
Step 1: GMP <=> Guanosine. GMP + H2O <=> Guanosine + Orthophosphate (R01227, EC 3.1.3.5). Catalysed by 5'-nucleotidase: yhcR, JS278_03107; 5'-nucleotidase: nagD.
Step 2: Guanosine <=> Guanine. Guanosine + Orthophosphate <=> Guanine + alpha-D-Ribose 1-phosphate (R02147, EC 2.4.2.1). Catalysed by purine-nucleoside phosphorylase: punA; purine-nucleoside/S-methyl-5'-thioadenosine phosphorylase / adenosine deaminase: JS278_02036.
Step 3: Guanine <=> Xanthine. Reaction R01676. No gene is listed for this step.
Step 4: Xanthine <=> Urate. Reaction R02103 or R02107. No gene is listed for this step.

Reaction sequence 64 (genes listed for only part of it):
Step 1: 6-Sulfo-beta-D-quinovose <=> 6-Deoxy-6-sulfo-D-fructose (R10765, EC 5.3.1.31). Catalysed by sulfoquinovose isomerase: yihS (JS278_00497).
Step 2: 6-Deoxy-6-sulfo-D-fructose <=> 6-Deoxy-6-sulfo-D-fructose 1-phosphate. ATP + 6-Deoxy-6-sulfo-D-fructose <=> ADP + 6-Deoxy-6-sulfo-D-fructose 1-phosphate (R10970, EC 2.7.1.184). Catalysed by sulfofructose kinase: yihV (JS278_00499).
Step 3: 6-Deoxy-6-sulfo-D-fructose 1-phosphate <=> (2S)-3-Sulfolactaldehyde. 6-Deoxy-6-sulfo-D-fructose 1-phosphate <=> Glycerone phosphate + (2S)-3-Sulfolactaldehyde (R10760, EC 4.1.2.57). Catalysed by sulfofructosephosphate aldolase: yihT (JS278_00498).
Step 4: (2S)-3-Sulfolactaldehyde <=> (2S)-2,3-Dihydroxypropane-1-sulfonate. Reaction R10719. No gene is listed for this step.

Further reactions:
Acetoacetyl-[acp] <=> (3R)-3-Hydroxybutanoyl-[acyl-carrier protein]. (3R)-3-Hydroxybutanoyl-[acyl-carrier protein] + NADP+ <=> Acetoacetyl-[acp] + NADPH + H+ (R04533, EC 1.1.1.100). Catalysed by 3-oxoacyl-[acyl-carrier protein] reductase: fabG_1, fabG_2, gdhI.
(3R)-3-Hydroxybutanoyl-[acyl-carrier protein] <=> But-2-enoyl-[acyl-carrier protein]. (3R)-3-Hydroxybutanoyl-[acyl-carrier protein] <=> But-2-enoyl-[acyl-carrier protein] + H2O (R04428, EC 4.2.1.59). Catalysed by 3-hydroxyacyl-[acyl-carrier-protein] dehydratase: fabZ.
Butyryl-[acp] + Malonyl-[acyl-carrier protein] <=> 3-Oxohexanoyl-[acp]. Butyryl-[acp] + Malonyl-[acyl-carrier protein] <=> 3-Oxohexanoyl-[acp] + CO2 + Acyl-carrier protein (R04952, EC 2.3.1.179). Catalysed by 3-oxoacyl-[acyl-carrier-protein] synthase II: fabF_2.
3-Oxohexanoyl-[acp] <=> (3R)-3-Hydroxyhexanoyl-[acyl-carrier protein]. (3R)-3-Hydroxyhexanoyl-[acyl-carrier protein] + NADP+ <=> 3-Oxohexanoyl-[acp] + NADPH + H+ (R04953, EC 1.1.1.100). Catalysed by 3-oxoacyl-[acyl-carrier protein] reductase: fabG_1, fabG_2, gdhI.
(3R)-3-Hydroxyhexanoyl-[acyl-carrier protein] <=> trans-Hex-2-enoyl-[acp]. (3R)-3-Hydroxyhexanoyl-[acyl-carrier protein] <=> trans-Hex-2-enoyl-[acp] + H2O (R04954, EC 4.2.1.59). Catalysed by 3-hydroxyacyl-[acyl-carrier-protein] dehydratase: fabZ.
Hexanoyl-[acp] + Malonyl-[acyl-carrier protein] <=> 3-Oxooctanoyl-[acp]. Hexanoyl-[acp] + Malonyl-[acyl-carrier protein] <=> 3-Oxooctanoyl-[acp] + CO2 + Acyl-carrier protein (R04957, EC 2.3.1.179). Catalysed by 3-oxoacyl-[acyl-carrier-protein] synthase II: fabF_2.
3-Oxooctanoyl-[acp] <=> (3R)-3-Hydroxyoctanoyl-[acyl-carrier protein]. (3R)-3-Hydroxyoctanoyl-[acyl-carrier protein] + NADP+ <=> 3-Oxooctanoyl-[acp] + NADPH + H+ (R04536, EC 1.1.1.100). Catalysed by 3-oxoacyl-[acyl-carrier protein] reductase: fabG_1, fabG_2, gdhI.
(3R)-3-Hydroxyoctanoyl-[acyl-carrier protein] <=> trans-Oct-2-enoyl-[acp]. (3R)-3-Hydroxyoctanoyl-[acyl-carrier protein] <=> trans-Oct-2-enoyl-[acp] + H2O (R04537, EC 4.2.1.59). Catalysed by 3-hydroxyacyl-[acyl-carrier-protein] dehydratase: fabZ.
Octanoyl-[acp] + Malonyl-[acyl-carrier protein] <=> 3-Oxodecanoyl-[acp]. Octanoyl-[acp] + Malonyl-[acyl-carrier protein] <=> 3-Oxodecanoyl-[acp] + CO2 + Acyl-carrier protein (R04960, EC 2.3.1.179). Catalysed by 3-oxoacyl-[acyl-carrier-protein] synthase II: fabF_2.

The pathway described above: Metabolic pathways - Acidipropionibacterium virtanenii
KEGG pathway acij01100
